One subsystem of Model Exported from COBRA Toolbox (emilpaulitz/PCM), a genome-scale metabolic model of an organism or community that the file does not name: 7 reactions and 2 genes.

- Adenosine 5-triphosphate + H+, proton + Pyridoxal + 0.44804 prot_standard → Adenosine 5-diphosphate + Pyridoxal phosphate in the chloroplast. ATP:pyridoxal 5'-phosphotransferase (EC 2.7.1.35), no gene assigned. Imported from aragem model, gpr from Uniprot
- H2O, water + O2, oxygen + H+, proton + Pyridoxamine phosphate + 0.499798 prot_Q9LTX3 → Pyridoxal phosphate + Hydrogen peroxide + Ammonia in the chloroplast. pyridoxamine-5'-phosphate:oxygen oxidoreductase (deaminating) (EC 1.4.3.5), encoded by At5g49970. Imported from aragem model, gpr from Uniprot
- O2, oxygen + Pyridoxine phosphate + 0.499798 prot_Q9LTX3 → Pyridoxal phosphate + Hydrogen peroxide in the chloroplast. pyridoxine 5'-phosphate:oxygen oxidoreductase (EC 1.4.3.5), encoded by At5g49970. Imported from aragem model, gpr from Uniprot
- Nicotinamide adenine dinucleotide phosphate + Pyridoxine + 3.7271 prot_Q56Y42 → Nicotinamide adenine dinucleotide phosphate - reduced + H+, proton + Pyridoxal in the chloroplast. pyridoxine:NADP+ 4-oxidoreductase (EC 1.1.1.65), encoded by At5g53580. Imported from aragem model, gpr from Uniprot
- Nicotinamide adenine dinucleotide phosphate - reduced + H+, proton + Pyridoxal + 0.756709 prot_Q56Y42 → Nicotinamide adenine dinucleotide phosphate + Pyridoxine in the chloroplast. pyridoxine:NADP+ 4-oxidoreductase (reversible) (EC 1.1.1.65), encoded by At5g53580. Imported from aragem model, gpr from Uniprot
- Adenosine 5-triphosphate + H+, proton + Pyridoxine + 0.44804 prot_standard → Adenosine 5-diphosphate + Pyridoxine phosphate in the chloroplast. ATP:pyridoxine 5'-phosphotransferase (EC 2.7.1.35), no gene assigned. Imported from aragem model, gpr from Uniprot
- Adenosine 5-triphosphate + H+, proton + Pyridoxamine + 0.44804 prot_standard → Adenosine 5-diphosphate + Pyridoxamine phosphate in the chloroplast. ATP:pyridoxal 5'-phosphotransferase (EC 2.7.1.35), no gene assigned. Imported from aragem model, gpr from Uniprot

Subsystem: MetaCyc:pyridoxal 5'-phosphate salvage I